ijo1366_server (dmccloskey/thermodynamics): Cell Envelope Biosynthesis
Organism: Escherichia coli str. K-12 substr. MG1655
134 reactions and 53 genes.

- NADPH + H+ + Acetoacetyl-ACP ⇌ (3R)-3-Hydroxyacyl-[acyl-carrier protein] + NADP+ in the cytosol. 3-oxoacyl-[acyl-carrier-protein] reductase (n-C4:0) (EC 1.1.1.100), encoded by fabG [b1093].
- (3R)-3-Hydroxyacyl-[acyl-carrier protein] → H2O + But-2-enoyl-[acyl-carrier protein] in the cytosol. 3-hydroxyacyl-[acyl-carrier-protein] dehydratase (n-C4:0) (EC 4.2.1.58), encoded by fabA [b0954] or fabZ [b0180].
- NADH + H+ + But-2-enoyl-[acyl-carrier protein] → NAD+ + Butyryl-ACP (n-C4:0ACP) in the cytosol. Enoyl-[acyl-carrier-protein] reductase (NADH) (n-C4:0) (EC 2.3.1.-), encoded by fabI [b1288].
- H+ + Malonyl-[acyl-carrier protein] + Butyryl-ACP (n-C4:0ACP) → 3-Oxohexanoyl-[acyl-carrier protein] + acyl carrier protein + CO2 in the cytosol. 3-oxoacyl-[acyl-carrier-protein] synthase (n-C6:0) (EC 2.3.1.86), encoded by fabF [b1095] or fabB [b2323].
- NADPH + H+ + 3-Oxohexanoyl-[acyl-carrier protein] ⇌ (R)-3-Hydroxyhexanoyl-[acyl-carrier protein] + NADP+ in the cytosol. 3-oxoacyl-[acyl-carrier-protein] reductase (n-C6:0) (EC 1.1.1.100, 2.3.1.-, 2.3.1.85), encoded by fabG [b1093].
- (R)-3-Hydroxyhexanoyl-[acyl-carrier protein] → trans-Hex-2-enoyl-[acyl-carrier protein] + H2O in the cytosol. 3-hydroxyacyl-[acyl-carrier-protein] dehydratase (n-C6:0) (EC 2.3.1.-, 2.3.1.85, 2.3.1.86), encoded by fabA [b0954] or fabZ [b0180].
- NADH + H+ + trans-Hex-2-enoyl-[acyl-carrier protein] → Hexanoyl-ACP (n-C6:0ACP) + NAD+ in the cytosol. Enoyl-[acyl-carrier-protein] reductase (NADH) (n-C6:0) (EC 2.3.1.-), encoded by fabI [b1288].
- Hexanoyl-ACP (n-C6:0ACP) + H+ + Malonyl-[acyl-carrier protein] → 3-Oxooctanoyl-[acyl-carrier protein] + acyl carrier protein + CO2 in the cytosol. 3-oxoacyl-[acyl-carrier-protein] synthase (n-C8:0) (EC 2.3.1.86), encoded by fabB [b2323] or fabF [b1095].
- NADPH + H+ + 3-Oxooctanoyl-[acyl-carrier protein] ⇌ NADP+ + (R)-3-Hydroxyoctanoyl-[acyl-carrier protein] in the cytosol. 3-oxoacyl-[acyl-carrier-protein] reductase (n-C8:0) (EC 1.1.1.100, 2.3.1.-, 2.3.1.85), encoded by fabG [b1093].
- (R)-3-Hydroxyoctanoyl-[acyl-carrier protein] → H2O + trans-Oct-2-enoyl-[acyl-carrier protein] in the cytosol. 3-hydroxyacyl-[acyl-carrier-protein] dehydratase (n-C8:0) (EC 2.3.1.-, 2.3.1.85, 2.3.1.86), encoded by fabA [b0954] or fabZ [b0180].
- NADH + H+ + trans-Oct-2-enoyl-[acyl-carrier protein] → NAD+ + Octanoyl-ACP (n-C8:0ACP) in the cytosol. Enoyl-[acyl-carrier-protein] reductase (NADH) (n-C8:0) (EC 2.3.1.-), encoded by fabI [b1288].
- H+ + Octanoyl-ACP (n-C8:0ACP) + Malonyl-[acyl-carrier protein] → 3-Oxodecanoyl-[acyl-carrier protein] + acyl carrier protein + CO2 in the cytosol. 3-oxoacyl-[acyl-carrier-protein] synthase (n-C10:0) (EC 2.3.1.86), encoded by fabB [b2323] or fabF [b1095].
- NADPH + H+ + 3-Oxodecanoyl-[acyl-carrier protein] ⇌ NADP+ + (R)-3-Hydroxydecanoyl-[acyl-carrier protein] in the cytosol. 3-oxoacyl-[acyl-carrier-protein] reductase (n-C10:0) (EC 1.1.1.100, 2.3.1.-, 2.3.1.85), encoded by fabG [b1093].
- (R)-3-Hydroxydecanoyl-[acyl-carrier protein] → trans-Dec-2-enoyl-[acyl-carrier protein] + H2O in the cytosol. 3-hydroxyacyl-[acyl-carrier-protein] dehydratase (n-C10:0) (EC 2.3.1.-, 2.3.1.85, 2.3.1.86), encoded by fabA [b0954] or fabZ [b0180].
- NADH + H+ + trans-Dec-2-enoyl-[acyl-carrier protein] → Decanoyl-ACP (n-C10:0ACP) + NAD+ in the cytosol. Enoyl-[acyl-carrier-protein] reductase (NADH) (n-C10:0) (EC 2.3.1.-), encoded by fabI [b1288].
- Decanoyl-ACP (n-C10:0ACP) + H+ + Malonyl-[acyl-carrier protein] → CO2 + acyl carrier protein + 3-Oxododecanoyl-[acyl-carrier protein] in the cytosol. 3-oxoacyl-[acyl-carrier-protein] synthase (n-C12:0) (EC 2.3.1.86), encoded by fabF [b1095] or fabB [b2323].
- NADPH + H+ + 3-Oxododecanoyl-[acyl-carrier protein] ⇌ (R)-3-Hydroxydodecanoyl-[acyl-carrier protein] + NADP+ in the cytosol. 3-oxoacyl-[acyl-carrier-protein] reductase (n-C12:0) (EC 1.1.1.100, 2.3.1.-, 2.3.1.85), encoded by fabG [b1093].
- (R)-3-Hydroxydodecanoyl-[acyl-carrier protein] → trans-Dodec-2-enoyl-[acyl-carrier protein] + H2O in the cytosol. 3-hydroxyacyl-[acyl-carrier-protein] dehydratase (n-C12:0) (EC 2.3.1.-, 2.3.1.85, 2.3.1.86), encoded by fabZ [b0180] or fabA [b0954].
- NADH + H+ + trans-Dodec-2-enoyl-[acyl-carrier protein] → Dodecanoyl-ACP (n-C12:0ACP) + NAD+ in the cytosol. Enoyl-[acyl-carrier-protein] reductase (NADH) (n-C12:0) (EC 2.3.1.-), encoded by fabI [b1288].
- H+ + Dodecanoyl-ACP (n-C12:0ACP) + Malonyl-[acyl-carrier protein] → acyl carrier protein + CO2 + 3-Oxotetradecanoyl-[acyl-carrier protein] in the cytosol. 3-oxoacyl-[acyl-carrier-protein] synthase (n-C14:0) (EC 2.3.1.86), encoded by fabB [b2323] or fabF [b1095].
- H+ + NADPH + 3-Oxotetradecanoyl-[acyl-carrier protein] ⇌ NADP+ + (R)-3-Hydroxytetradecanoyl-[acyl-carrier protein] in the cytosol. 3-oxoacyl-[acyl-carrier-protein] reductase (n-C14:0) (EC 1.1.1.100, 2.3.1.-, 2.3.1.85), encoded by fabG [b1093].
- (R)-3-Hydroxytetradecanoyl-[acyl-carrier protein] → trans-Tetradec-2-enoyl-[acyl-carrier protein] + H2O in the cytosol. 3-hydroxyacyl-[acyl-carrier-protein] dehydratase (n-C14:0) (EC 2.3.1.-, 2.3.1.85, 2.3.1.86), encoded by fabA [b0954] or fabZ [b0180].
- NADH + H+ + trans-Tetradec-2-enoyl-[acyl-carrier protein] → NAD+ + Myristoyl-ACP (n-C14:0ACP) in the cytosol. Enoyl-[acyl-carrier-protein] reductase (NADH) (n-C14:0) (EC 2.3.1.-), encoded by fabI [b1288].
- H+ + Malonyl-[acyl-carrier protein] + Myristoyl-ACP (n-C14:0ACP) → 3-Oxohexadecanoyl-[acyl-carrier protein] + acyl carrier protein + CO2 in the cytosol. 3-oxoacyl-[acyl-carrier-protein] synthase (n-C16:0) (EC 2.3.1.86), encoded by fabB [b2323] or fabF [b1095].
- 3-Oxohexadecanoyl-[acyl-carrier protein] + NADPH + H+ ⇌ NADP+ + R-3-hydroxypalmitoyl-[acyl-carrier protein] in the cytosol. 3-oxoacyl-[acyl-carrier-protein] reductase (n-C16:0) (EC 1.1.1.100, 2.3.1.-, 2.3.1.85), encoded by fabG [b1093].
- R-3-hydroxypalmitoyl-[acyl-carrier protein] → trans-Hexadec-2-enoyl-[acyl-carrier protein] + H2O in the cytosol. 3-hydroxyacyl-[acyl-carrier-protein] dehydratase (n-C16:0) (EC 2.3.1.-, 2.3.1.85, 2.3.1.86), encoded by fabA [b0954] or fabZ [b0180].
- NADH + trans-Hexadec-2-enoyl-[acyl-carrier protein] + H+ → NAD+ + Palmitoyl-ACP (n-C16:0ACP) in the cytosol. Enoyl-[acyl-carrier-protein] reductase (NADH) (n-C16:0) (EC 1.3.1.9), encoded by fabI [b1288].
- H+ + Malonyl-[acyl-carrier protein] + Palmitoyl-ACP (n-C16:0ACP) → 3-Oxooctadecanoyl-[acyl-carrier protein] + CO2 + acyl carrier protein in the cytosol. 3-oxoacyl-[acyl-carrier-protein] synthase (n-C18:0) (EC 2.3.1.41), encoded by fabF [b1095] or fabB [b2323].
- NADPH + H+ + 3-Oxooctadecanoyl-[acyl-carrier protein] ⇌ NADP+ + (R)-3-Hydroxyoctadecanoyl-[acyl-carrier protein] in the cytosol. 3-oxoacyl-[acyl-carrier-protein] reductase (n-C18:0) (EC 1.1.1.100), encoded by fabG [b1093].
- (R)-3-Hydroxyoctadecanoyl-[acyl-carrier protein] → H2O + trans-octadec-2-enoyl-[acyl-carrier protein] in the cytosol. 3-hydroxyacyl-[acyl-carrier-protein] dehydratase (n-C18:0) (EC 2.3.1.-, 4.2.1.-, 4.2.1.61), encoded by fabA [b0954] or fabZ [b0180].
- NADH + H+ + trans-octadec-2-enoyl-[acyl-carrier protein] → NAD+ + Octadecanoyl-ACP (n-C18:0ACP) in the cytosol. Enoyl-[acyl-carrier-protein] reductase (NADH) (n-C18:0) (EC 1.3.1.9), encoded by fabI [b1288].
- NADPH + H+ + trans-octadec-2-enoyl-[acyl-carrier protein] → NADP+ + Octadecanoyl-ACP (n-C18:0ACP) in the cytosol. Enoyl-[acyl-carrier-protein] reductase (NADPH) (n-C18:0) (EC 1.3.1.10), encoded by fabI [b1288].
- tetradecanoate (n-C14:0) + ATP + acyl carrier protein → AMP + Diphosphate + Myristoyl-ACP (n-C14:0ACP) in the cytosol. Acyl-[acyl-carrier-protein] synthetase (n-C14:0) (EC 6.2.1.20), encoded by aas [b2836] and acpP [b1094].
- H2O + Myristoyl-ACP (n-C14:0ACP) → tetradecanoate (n-C14:0) + H+ + acyl carrier protein in the cytosol. Fatty-acyl-ACP hydrolase (EC 3.1.2.14), encoded by acpH [b0404].
- tetradecenoate (n-C14:1) + acyl carrier protein + ATP → AMP + cis-tetradec-7-enoyl-[acyl-carrier protein] (n-C14:1) + Diphosphate in the cytosol. Acyl-[acyl-carrier-protein] synthetase  (n-C14:1) (EC 6.2.1.20), encoded by aas [b2836] and acpP [b1094].
- H+ + cis-tetradec-7-enoyl-[acyl-carrier protein] (n-C14:1) + Malonyl-[acyl-carrier protein] → CO2 + acyl carrier protein + 3-oxo-cis-palm-9-eoyl-[acyl-carrier protein] in the cytosol. 3-oxoacyl-[acyl-carrier-protein] synthase (n-C16:1) (EC 2.3.1.41), encoded by fabB [b2323].
- H+ + NADPH + 3-oxo-cis-palm-9-eoyl-[acyl-carrier protein] → (R)-3-hydroxy-cis-palm-9-eoyl-[acyl-carrier protein] + NADP+ in the cytosol. 3-oxoacyl-[acyl-carrier-protein] reductase (n-C16:1) (EC 1.1.1.100), encoded by fabG [b1093].
- (R)-3-hydroxy-cis-palm-9-eoyl-[acyl-carrier protein] → H2O + trans-3-cis-9-palmitoleoyl-[acyl-carrier protein] in the cytosol. 3-hydroxyacyl-[acyl-carrier-protein] dehydratase (n-C16:1) (EC 4.2.1.61), encoded by fabZ [b0180] or fabA [b0954].
- trans-3-cis-9-palmitoleoyl-[acyl-carrier protein] + H+ + NADH → cis-hexadec-9-enoyl-[acyl-carrier protein] (n-C16:1) + NAD+ in the cytosol. Enoyl-[acyl-carrier-protein] reductase (NADH) (n-C16:1) (EC 1.3.1.9), encoded by fabI [b1288].
- cis-hexadec-9-enoyl-[acyl-carrier protein] (n-C16:1) + H+ + Malonyl-[acyl-carrier protein] → 3-oxo-cis-vacc-11-enoyl-[acyl-carrier protein] + acyl carrier protein + CO2 in the cytosol. 3-oxoacyl-[acyl-carrier-protein] synthase (n-C18:1) (EC 2.3.1.179), encoded by fabF [b1095].
- 3-oxo-cis-vacc-11-enoyl-[acyl-carrier protein] + NADPH + H+ → NADP+ + (R)-3-hydroxy-cis-vacc-11-enoyl-[acyl-carrier protein] in the cytosol. 3-oxoacyl-[acyl-carrier-protein] reductase (n-C18:1) (EC 1.1.1.100), encoded by fabG [b1093].
- (R)-3-hydroxy-cis-vacc-11-enoyl-[acyl-carrier protein] → H2O + trans-3-cis-11-vacceoyl-[acyl-carrier protein] in the cytosol. 3-hydroxyacyl-[acyl-carrier-protein] dehydratase (n-C18:1) (EC 4.2.1.61), encoded by fabA [b0954] or fabZ [b0180].
- NADH + trans-3-cis-11-vacceoyl-[acyl-carrier protein] + H+ → NAD+ + cis-octadec-11-enoyl-[acyl-carrier protein] (n-C18:1) in the cytosol. Enoyl-[acyl-carrier-protein] reductase (NADH) (n-C18:1) (EC 1.3.1.9), encoded by fabI [b1288].
- trans-3-cis-11-vacceoyl-[acyl-carrier protein] + NADPH + H+ → NADP+ + cis-octadec-11-enoyl-[acyl-carrier protein] (n-C18:1) in the cytosol. Enoyl-[acyl-carrier-protein] reductase (NADPH) (n-C18:1) (EC 1.3.1.10), encoded by fabI [b1288].
- ATP + acyl carrier protein + Hexadecanoate (n-C16:0) → AMP + Palmitoyl-ACP (n-C16:0ACP) + Diphosphate in the cytosol. Acyl-[acyl-carrier-protein] synthetase  (n-C16:0) (EC 6.2.1.20), encoded by aas [b2836] and acpP [b1094].
- Palmitoyl-ACP (n-C16:0ACP) + H2O → H+ + acyl carrier protein + Hexadecanoate (n-C16:0) in the cytosol. Fatty-acyl-ACP hydrolase (EC 3.1.2.14), encoded by acpH [b0404].
- ATP + Hexadecenoate (n-C16:1) + acyl carrier protein → cis-hexadec-9-enoyl-[acyl-carrier protein] (n-C16:1) + AMP + Diphosphate in the cytosol. Acyl-[acyl-carrier-protein] synthetase  (n-C16:1), encoded by aas [b2836] and acpP [b1094].
- cis-hexadec-9-enoyl-[acyl-carrier protein] (n-C16:1) + H2O → H+ + Hexadecenoate (n-C16:1) + acyl carrier protein in the cytosol. Fatty-acyl-ACP hydrolase (EC 3.1.2.14), encoded by acpH [b0404].
- ATP + acyl carrier protein + octadecenoate (n-C18:1) → AMP + Diphosphate + cis-octadec-11-enoyl-[acyl-carrier protein] (n-C18:1) in the cytosol. Acyl-[acyl-carrier-protein] synthetase  (n-C18:1), encoded by aas [b2836] and acpP [b1094].
- octadecanoate (n-C18:0) + acyl carrier protein + ATP → AMP + Diphosphate + Octadecanoyl-ACP (n-C18:0ACP) in the cytosol. Acyl-[acyl-carrier-protein] synthetase  (n-C18:0) (EC 6.2.1.20), encoded by aas [b2836] and acpP [b1094].
- Dodecanoate (n-C12:0) + acyl carrier protein + ATP → Dodecanoyl-ACP (n-C12:0ACP) + AMP + Diphosphate in the cytosol. Acyl-[acyl-carrier-protein] synthetase  (n-C12:0) (EC 6.2.1.), encoded by aas [b2836] and acpP [b1094].
- Dodecanoyl-ACP (n-C12:0ACP) + H2O → H+ + acyl carrier protein + Dodecanoate (n-C12:0) in the cytosol. Fatty-acyl-ACP hydrolase (EC 3.1.2.21), encoded by acpH [b0404].
- acyl carrier protein + Decanoate (n-C10:0) + ATP → Decanoyl-ACP (n-C10:0ACP) + AMP + Diphosphate in the cytosol. Acyl-[acyl-carrier-protein] synthetase  (n-C10:0) (EC 6.2.1.20), encoded by aas [b2836] and acpP [b1094].
- Decanoyl-ACP (n-C10:0ACP) + H2O → H+ + acyl carrier protein + Decanoate (n-C10:0) in the cytosol. Fatty-acyl-ACP hydrolase (EC 3.1.2.21), encoded by acpH [b0404].
- ATP + acyl carrier protein + octanoate (n-C8:0) → AMP + Octanoyl-ACP (n-C8:0ACP) + Diphosphate in the cytosol. Acyl-[acyl-carrier-protein] synthetase  (n-C8:0) (EC 6.2.1.), encoded by aas [b2836] and acpP [b1094].
- Octanoyl-ACP (n-C8:0ACP) + H2O → H+ + acyl carrier protein + octanoate (n-C8:0) in the cytosol. Fatty-acyl-ACP hydrolase (EC 3.1.2.21), encoded by acpH [b0404].
- H+ + trans-3-cis-9-palmitoleoyl-[acyl-carrier protein] + NADPH → NADP+ + cis-hexadec-9-enoyl-[acyl-carrier protein] (n-C16:1) in the cytosol. Enoyl-[acyl-carrier-protein] reductase (NADPH) (n-C16:1) (EC 1.3.1.10), encoded by fabI [b1288].
- cis-tetradec-7-enoyl-[acyl-carrier protein] (n-C14:1) + H2O → H+ + acyl carrier protein + tetradecenoate (n-C14:1) in the cytosol. Fatty-acyl-ACP hydrolase (EC 3.1.2.14), encoded by acpH [b0404].
- NADPH + H+ + trans-Hexadec-2-enoyl-[acyl-carrier protein] → NADP+ + Palmitoyl-ACP (n-C16:0ACP) in the cytosol. Enoyl-[acyl-carrier-protein] reductase (NADPH) (n-C16:0) (EC 1.3.1.10), encoded by fabI [b1288].
- H+ + trans-Tetradec-2-enoyl-[acyl-carrier protein] + NADPH → NADP+ + Myristoyl-ACP (n-C14:0ACP) in the cytosol. Enoyl-[acyl-carrier-protein] reductase (NADPH) (n-C14:0) (EC 2.3.1.86), encoded by fabI [b1288].
- NADPH + trans-Dodec-2-enoyl-[acyl-carrier protein] + H+ → Dodecanoyl-ACP (n-C12:0ACP) + NADP+ in the cytosol. Enoyl-[acyl-carrier-protein] reductase (NADPH) (n-C12:0) (EC 2.3.1.86), encoded by fabI [b1288].
- NADPH + trans-Dec-2-enoyl-[acyl-carrier protein] + H+ → Decanoyl-ACP (n-C10:0ACP) + NADP+ in the cytosol. Enoyl-[acyl-carrier-protein] reductase (NADPH) (n-C10:0) (EC 2.3.1.86), encoded by fabI [b1288].
- trans-Dec-2-enoyl-[acyl-carrier protein] ⇌ cis-dec-3-enoyl-[acyl-carrier protein] (n-C10:1) in the cytosol. Trans-2-decenoyl-ACP isomerase, encoded by fabA [b0954].
- H+ + cis-dec-3-enoyl-[acyl-carrier protein] (n-C10:1) + Malonyl-[acyl-carrier protein] → acyl carrier protein + CO2 + 3-oxo-cis-dodec-5-enoyl-[acyl-carrier protein] in the cytosol. 3-oxoacyl-[acyl-carrier-protein] synthase (n-C12:1) (EC 2.3.1.41), encoded by fabB [b2323].
- H+ + 3-oxo-cis-dodec-5-enoyl-[acyl-carrier protein] + NADPH → NADP+ + (R)-3-hydroxy-cis-dodec-5-enoyl-[acyl-carrier protein] in the cytosol. 3-oxoacyl-[acyl-carrier-protein] reductase (n-C12:1) (EC 1.1.1.100), encoded by fabG [b1093].
- (R)-3-hydroxy-cis-dodec-5-enoyl-[acyl-carrier protein] → trans-3-cis-5-dodecenoyl-[acyl-carrier protein] + H2O in the cytosol. 3-hydroxyacyl-[acyl-carrier-protein] dehydratase (n-C12:1) (EC 4.2.1.61), encoded by fabZ [b0180] or fabA [b0954].
- NADH + H+ + trans-3-cis-5-dodecenoyl-[acyl-carrier protein] → cis-dodec-5-enoyl-[acyl-carrier protein] (n-C12:1) + NAD+ in the cytosol. Enoyl-[acyl-carrier-protein] reductase (NADH) (n-C12:1) (EC 1.3.1.9), encoded by fabI [b1288].
- cis-dodec-5-enoyl-[acyl-carrier protein] (n-C12:1) + H+ + Malonyl-[acyl-carrier protein] → 3-oxo-cis-myristol-7-eoyl-[acyl-carrier protein] + acyl carrier protein + CO2 in the cytosol. 3-oxoacyl-[acyl-carrier-protein] synthase (n-C14:1) (EC 2.3.1.41), encoded by fabB [b2323].
- H+ + 3-oxo-cis-myristol-7-eoyl-[acyl-carrier protein] + NADPH → NADP+ + (R)-3-hydroxy-cis-myristol-7-eoyl-[acyl-carrier protein] in the cytosol. 3-oxoacyl-[acyl-carrier-protein] reductase (n-C14:1) (EC 1.1.1.100), encoded by fabG [b1093].
- (R)-3-hydroxy-cis-myristol-7-eoyl-[acyl-carrier protein] → trans-3-cis-7-myristoleoyl-[acyl-carrier protein] + H2O in the cytosol. 3-hydroxyacyl-[acyl-carrier-protein] dehydratase (n-C14:1) (EC 4.2.1.61), encoded by fabA [b0954] or fabZ [b0180].
- NADH + H+ + trans-3-cis-7-myristoleoyl-[acyl-carrier protein] → NAD+ + cis-tetradec-7-enoyl-[acyl-carrier protein] (n-C14:1) in the cytosol. Enoyl-[acyl-carrier-protein] reductase (NADH) (n-C14:1) (EC 1.3.1.9), encoded by fabI [b1288].
- H+ + NADPH + trans-3-cis-7-myristoleoyl-[acyl-carrier protein] → NADP+ + cis-tetradec-7-enoyl-[acyl-carrier protein] (n-C14:1) in the cytosol. Enoyl-[acyl-carrier-protein] reductase (NADPH) (n-C14:1) (EC 1.3.1.10), encoded by fabI [b1288].
- NADPH + H+ + trans-3-cis-5-dodecenoyl-[acyl-carrier protein] → NADP+ + cis-dodec-5-enoyl-[acyl-carrier protein] (n-C12:1) in the cytosol. Enoyl-[acyl-carrier-protein] reductase (NADPH) (n-C12:1) (EC 1.3.1.10), encoded by fabI [b1288].
- NADPH + H+ + trans-Oct-2-enoyl-[acyl-carrier protein] → Octanoyl-ACP (n-C8:0ACP) + NADP+ in the cytosol. Enoyl-[acyl-carrier-protein] reductase (NADPH) (n-C8:0) (EC 2.3.1.86), encoded by fabI [b1288].
- NADPH + H+ + trans-Hex-2-enoyl-[acyl-carrier protein] → Hexanoyl-ACP (n-C6:0ACP) + NADP+ in the cytosol. Enoyl-[acyl-carrier-protein] reductase (NADPH) (n-C6:0) (EC 2.3.1.86), encoded by fabI [b1288].
- NADPH + H+ + But-2-enoyl-[acyl-carrier protein] → Butyryl-ACP (n-C4:0ACP) + NADP+ in the cytosol. Enoyl-[acyl-carrier-protein] reductase (NADPH) (n-C4:0) (EC 2.3.1.86), encoded by fabI [b1288].
- 2 D-Alanine + ATP ⇌ Phosphate + D-Alanyl-D-alanine + ADP + H+ in the cytosol. D-alanine-D-alanine ligase (reversible) (EC 6.3.2.4), encoded by ddlA [b0381] or ddlB [b0092].
- UDP-N-acetylmuramoyl-L-alanyl-D-gamma-glutamyl-meso-2,6-diaminopimelate + D-Alanyl-D-alanine + ATP → H+ + UDP-N-acetylmuramoyl-L-alanyl-D-glutamyl-meso-2,6-diaminopimeloyl-D-alanyl-D-alanine + ADP + Phosphate in the cytosol. UDP-N-acetylmuramoyl-L-alanyl-D-glutamyl-meso-2,6-diaminopimeloyl-D-alanyl-D-alanine synthetase (EC 6.3.2.10), encoded by murF [b0086].
- UDP-N-acetylmuramoyl-L-alanyl-D-glutamyl-meso-2,6-diaminopimeloyl-D-alanyl-D-alanine + Undecaprenyl phosphate → Undecaprenyl-diphospho-N-acetylmuramoyl-L-alanyl-D-glutamyl-meso-2,6-diaminopimeloyl-D-alanyl-D-alanine + UMP in the cytosol. Phospho-N-acetylmuramoyl-pentapeptide-transferase (meso-2,6-diaminopimelate) (EC 2.7.8.13), encoded by mraY [b0087].
- Undecaprenyl-diphospho-N-acetylmuramoyl-L-alanyl-D-glutamyl-meso-2,6-diaminopimeloyl-D-alanyl-D-alanine + UDP-N-acetyl-D-glucosamine → H+ + UDP + Undecaprenyl-diphospho-N-acetylmuramoyl-(N-acetylglucosamine)-L-ala-D-glu-meso-2,6-diaminopimeloyl-D-ala-D-ala in the cytosol. UDP-N-acetylglucosamine-N-acetylmuramyl-(pentapeptide)pyrophosphoryl-undecaprenol N-acetylglucosamine transferase (EC 2.4.1.227), encoded by murG [b0090].
- Ethanolamine → Acetaldehyde + Ammonium in the cytosol. Ethanolamine ammonia-lyase (EC 4.3.1.7), encoded by eutC [b2440] and eutB [b2441].
- Decanoate (n-C10:0) [periplasm] + ATP [cytosol] + H+ [periplasm] + CoA [cytosol] → H+ [cytosol] + Decanoyl-CoA (n-C10:0CoA) [cytosol] + AMP [cytosol] + Diphosphate [cytosol]. Fatty-acid-CoA ligase (decanoate transport via vectoral Co-A coupling), encoded by fadD [b1805] or fadK [b1701].
- Decanoyl-CoA (n-C10:0CoA) + H2O → H+ + Decanoate (n-C10:0) + CoA in the cytosol. Fatty-acid-CoA thioesterase (decanoate) (EC 3.1.2.2), encoded by tesB [b0452].
- Dodecanoate (n-C12:0) [periplasm] + ATP [cytosol] + H+ [periplasm] + CoA [cytosol] → H+ [cytosol] + AMP [cytosol] + Dodecanoyl-CoA (n-C12:0CoA) [cytosol] + Diphosphate [cytosol]. Fatty-acid-CoA ligase (dodecanoate transport via vectoral Co-A coupling), encoded by fadK [b1701] or fadD [b1805].
- Dodecanoyl-CoA (n-C12:0CoA) + H2O → Dodecanoate (n-C12:0) + H+ + CoA in the cytosol. Fatty-acid-CoA thioesterase (dodecanoate) (EC 3.1.2.2), encoded by tesB [b0452].
- tetradecanoate (n-C14:0) [periplasm] + H+ [periplasm] + ATP [cytosol] + CoA [cytosol] → Tetradecanoyl-CoA (n-C14:0CoA) [cytosol] + H+ [cytosol] + AMP [cytosol] + Diphosphate [cytosol]. Fatty-acid-CoA ligase (tetradecanoate transport via vectoral Co-A coupling), encoded by fadK [b1701] or fadD [b1805].
- Tetradecanoyl-CoA (n-C14:0CoA) + H2O → tetradecanoate (n-C14:0) + H+ + CoA in the cytosol. Fatty-acid-CoA thioesterase (tetradecanoate) (EC 3.1.2.2), encoded by tesB [b0452].
- ATP [cytosol] + H+ [periplasm] + tetradecenoate (n-C14:1) [periplasm] + CoA [cytosol] → H+ [cytosol] + AMP [cytosol] + Tetradecenoyl-CoA (n-C14:1CoA) [cytosol] + Diphosphate [cytosol]. Fatty-acid-CoA ligase (tetradecenoate transport via vectoral Co-A coupling), encoded by fadK [b1701] or fadD [b1805].
- Tetradecenoyl-CoA (n-C14:1CoA) + H2O → tetradecenoate (n-C14:1) + H+ + CoA in the cytosol. Fatty-acid-CoA thioesterase (tetradecenoate), encoded by tesB [b0452].
- Hexadecanoate (n-C16:0) [periplasm] + H+ [periplasm] + ATP [cytosol] + CoA [cytosol] → H+ [cytosol] + AMP [cytosol] + Diphosphate [cytosol] + Palmitoyl-CoA (n-C16:0CoA) [cytosol]. Fatty-acid-CoA ligase (hexadecanoate transport via vectoral Co-A coupling), encoded by fadK [b1701] or fadD [b1805].
- H2O + Palmitoyl-CoA (n-C16:0CoA) → H+ + CoA + Hexadecanoate (n-C16:0) in the cytosol. Fatty-acid-CoA thioesterase (hexadecanoate) (EC 3.1.2.2, 3.1.2.22), encoded by tesB [b0452].
- ATP [cytosol] + Hexadecenoate (n-C16:1) [periplasm] + H+ [periplasm] + CoA [cytosol] → Hexadecenoyl-CoA (n-C16:1CoA) [cytosol] + H+ [cytosol] + AMP [cytosol] + Diphosphate [cytosol]. Fatty-acid-CoA ligase (hexadecenoate transport via vectoral Co-A coupling), encoded by fadD [b1805] or fadK [b1701].
- Hexadecenoyl-CoA (n-C16:1CoA) + H2O → H+ + Hexadecenoate (n-C16:1) + CoA in the cytosol. Fatty-acid-CoA thioesterase (hexadecenoate), encoded by tesB [b0452].
- ATP [cytosol] + octadecanoate (n-C18:0) [periplasm] + CoA [cytosol] + H+ [periplasm] → H+ [cytosol] + Diphosphate [cytosol] + AMP [cytosol] + Stearoyl-CoA (n-C18:0CoA) [cytosol]. Fatty-acid-CoA ligase (octadecanoate transport via vectoral Co-A coupling), encoded by fadK [b1701] or fadD [b1805].
- Stearoyl-CoA (n-C18:0CoA) + H2O → octadecanoate (n-C18:0) + H+ + CoA in the cytosol. Fatty-acid-CoA thioesterase (octadecanoate) (EC 3.1.2.2), encoded by tesB [b0452].
- H+ [periplasm] + octadecenoate (n-C18:1) [periplasm] + ATP [cytosol] + CoA [cytosol] → Octadecenoyl-CoA (n-C18:1CoA) [cytosol] + H+ [cytosol] + AMP [cytosol] + Diphosphate [cytosol]. Fatty-acid-CoA ligase (octadecenoate transport via vectoral Co-A coupling), encoded by fadD [b1805] or fadK [b1701].
- H2O + Octadecenoyl-CoA (n-C18:1CoA) → octadecenoate (n-C18:1) + CoA + H+ in the cytosol. Fatty-acid-CoA thioesterase (octadecenoate), encoded by tesB [b0452].
- Hexanoate (n-C6:0) [periplasm] + H+ [periplasm] + ATP [cytosol] + CoA [cytosol] → H+ [cytosol] + Hexanoyl-CoA (n-C6:0CoA) [cytosol] + Diphosphate [cytosol] + AMP [cytosol]. Fatty-acid-CoA ligase (hexanoate transport via vectoral Co-A coupling), encoded by fadD [b1805] or fadK [b1701].
- Hexanoyl-CoA (n-C6:0CoA) + H2O → H+ + Hexanoate (n-C6:0) + CoA in the cytosol. Fatty-acid-CoA thioesterase (hexanoate), encoded by tesB [b0452].
- ATP [cytosol] + CoA [cytosol] + H+ [periplasm] + octanoate (n-C8:0) [periplasm] → H+ [cytosol] + AMP [cytosol] + Octanoyl-CoA (n-C8:0CoA) [cytosol] + Diphosphate [cytosol]. Fatty-acid-CoA ligase (octanoate transport via vectoral Co-A coupling), encoded by fadD [b1805] or fadK [b1701].
- Octanoyl-CoA (n-C8:0CoA) + H2O → H+ + octanoate (n-C8:0) + CoA in the cytosol. Fatty-acid-CoA thioesterase (octanoate), encoded by tesB [b0452].
- Acetyl-CoA + D-Glucosamine 1-phosphate → H+ + N-Acetyl-D-glucosamine 1-phosphate + CoA in the cytosol. Glucosamine-1-phosphate N-acetyltransferase (EC 2.3.1.157, 2.3.1.4), encoded by glmU [b3730].
- H+ + UTP + N-Acetyl-D-glucosamine 1-phosphate → UDP-N-acetyl-D-glucosamine + Diphosphate in the cytosol. UDP-N-acetylglucosamine diphosphorylase (EC 2.7.7.23), encoded by glmU [b3730].
- Undecaprenyl phosphate + UDP-N-acetyl-D-glucosamine → Undecaprenyl diphospho N-acetyl-glucosamine + UMP in the cytosol. UDP-N-acetylglucosamine:undecaprenylphosphate N-acetylglucosamine -1-phosphate transferase, encoded by wecA [b3784].
- UDP-N-acetyl-D-mannosaminouronate + Undecaprenyl diphospho N-acetyl-glucosamine → H+ + UDP + Undecaprenyl-diphospho-N-acetylglucosamine-N-acetylmannosaminuronate in the cytosol. UDP-N-acetyl-D-mannosaminuronic acid transferase (EC 2.4.1.180), encoded by rffM [b3794].
- dTDP-4-acetamido-4,6-dideoxy-D-galactose + Undecaprenyl-diphospho-N-acetylglucosamine-N-acetylmannosaminuronate → H+ + Undecaprenyl-diphospho N-acetylglucosamine-N-acetylmannosaminuronate-N-acetamido-4,6-dideoxy-D-galactose + dTDP in the cytosol. DTDP-N-4-acetamido-4,6-dideoxy-D-galactose transferase (EC 2.4.1.325), encoded by wecF [b4481].
- UDP-N-acetyl-D-glucosamine ⇌ UDP-N-acetyl-D-mannosamine in the cytosol. UDP-N-acetylglucosamine 2-epimerase (EC 5.1.3.14), encoded by wecB [b3786].
- 2 NAD+ + UDP-N-acetyl-D-mannosamine + H2O → 2 NADH + UDP-N-acetyl-D-mannosaminouronate + 3 H+ in the cytosol. UDP-N-acetyl-D-mannosamine oxidoreductase (EC 1.1.1.336), encoded by wecC [b3787].
- UDP-N-acetyl-D-glucosamine + Phosphoenolpyruvate → UDP-N-acetyl-3-O-(1-carboxyvinyl)-D-glucosamine + Phosphate in the cytosol. UDP-N-acetylglucosamine 1-carboxyvinyltransferase (EC 2.5.1.7), encoded by murA [b3189].
- H+ + UDP-N-acetyl-3-O-(1-carboxyvinyl)-D-glucosamine + NADPH → NADP+ + UDP-N-acetylmuramate in the cytosol. UDP-N-acetylenolpyruvoylglucosamine reductase (EC 1.3.1.98), encoded by murB [b3972].
- L-Alanine + UDP-N-acetylmuramate + ATP → H+ + Phosphate + ADP + UDP-N-acetylmuramoyl-L-alanine in the cytosol. UDP-N-acetylmuramoyl-L-alanine synthetase (EC 6.3.2.8), encoded by murC [b0091].
- ATP + UDP-N-acetylmuramoyl-L-alanine + D-Glutamate → H+ + Phosphate + UDP-N-acetylmuramoyl-L-alanyl-D-glutamate + ADP in the cytosol. UDP-N-acetylmuramoyl-L-alanyl-D-glutamate synthetase (EC 6.3.2.9), encoded by murD [b0088].
- meso-2,6-Diaminoheptanedioate + UDP-N-acetylmuramoyl-L-alanyl-D-glutamate + ATP → UDP-N-acetylmuramoyl-L-alanyl-D-gamma-glutamyl-meso-2,6-diaminopimelate + H+ + Phosphate + ADP in the cytosol. UDP-N-acetylmuramoyl-L-alanyl-D-glutamyl-meso-2,6-diaminopimelate synthetase (EC 6.3.2.13), encoded by murE [b0085].
- H+ + D-Glucose 1-phosphate + dTTP → dTDPglucose + Diphosphate in the cytosol. Glucose-1-phosphate thymidylyltransferase (EC 2.7.7.24), encoded by rfbA [b2039] or rffH [b3789].
- dTDPglucose → H2O + dTDP-4-dehydro-6-deoxy-D-glucose in the cytosol. DTDPglucose 4,6-dehydratase (EC 4.2.1.46), encoded by rffG [b3788] or rfbB [b2041].
- dTDP-4-dehydro-6-deoxy-D-glucose + L-Glutamate → dTDP-4-amino-4,6-dideoxy-D-galactose + 2-Oxoglutarate in the cytosol. DTDP-4-amino-4,6-dideoxy-D-glucose transaminase (EC 2.6.1.59), encoded by wecE [b3791].
- dTDP-4-amino-4,6-dideoxy-D-galactose + Acetyl-CoA → H+ + dTDP-4-acetamido-4,6-dideoxy-D-galactose + CoA in the cytosol. DTDP-4-amino-4,6-dideoxy-D-glucose acetyltransferase (EC 2.3.1.210), encoded by rffC [b3790].
- dTDP-4-dehydro-6-deoxy-D-glucose → dTDP-4-dehydro-6-deoxy-L-mannose in the cytosol. DTDP-4-dehydrorhamnose 3,5-epimerase (EC 5.1.3.13), encoded by rfbC [b2038].
- H+ + NADPH + dTDP-4-dehydro-6-deoxy-L-mannose → NADP+ + dTDP-L-rhamnose in the cytosol. DTDP-4-dehydrorhamnose reductase (EC 1.1.1.133), encoded by rfbD [b2040].
- H+ + UTP + D-Glucose 1-phosphate → Diphosphate + UDPglucose in the cytosol. UTP-glucose-1-phosphate uridylyltransferase (irreversible) (EC 2.7.7.64, 2.7.7.9), encoded by galU [b1236].
- 2 NAD+ + H2O + UDPglucose → 2 NADH + 3 H+ + UDP-D-glucuronate in the cytosol. UDPglucose 6-dehydrogenase (EC 1.1.1.22), encoded by ugd [b2028].
- L-Glutamine + D-Fructose 6-phosphate → D-Glucosamine 6-phosphate + L-Glutamate in the cytosol. Glutamine-fructose-6-phosphate transaminase (EC 2.6.1.16), encoded by glmS [b3729].
- D-Glucosamine 1-phosphate ⇌ D-Glucosamine 6-phosphate in the cytosol. Phosphoglucosamine mutase (EC 5.4.2.10), encoded by glmM [b3176].
- D-Glutamate ⇌ L-Glutamate in the cytosol. Glutamate racemase (EC 5.1.1.3), encoded by murI [b3967].
- 1D-myo-Inositol 1-phosphate + H2O → myo-Inositol + Phosphate in the cytosol. Myo-inositol 1-phosphatase (EC 3.1.3.25), encoded by suhB [b2533].
- Undecaprenyl diphosphate + H2O → H+ + Undecaprenyl phosphate + Phosphate in the cytosol. Undecaprenyl-diphosphatase, encoded by ybjG [b0841] or pgpB [b1278] or bacA [b3057].
- H2O + Undecaprenyl diphosphate → Undecaprenyl phosphate + H+ + Phosphate in the periplasm. Undecaprenyl-diphosphatase (periplasm), encoded by pgpB [b1278] or bacA [b3057] or ybjG [b0841].
- UDPgalactose → UDP-D-galacto-1,4-furanose in the cytosol. UDPgalactopyranose mutase (EC 5.4.99.9), encoded by glf [b2036].
- GDP-4-dehydro-6-deoxy-D-mannose → GDP-4-oxo-L-fucose in the cytosol. GDP-4-dehydro-6-deoxy-D-mannose epimerase (EC 5), encoded by fcl [b2052].
- NADPH + H+ + GDP-4-oxo-L-fucose → GDP-L-fucose + NADP+ in the cytosol. GDP-4-oxo-L-fucose reductase (EC 1.1.1.271), encoded by fcl [b2052].
- GDP-D-mannose + H2O → H+ + GDP + D-Mannose in the cytosol. GDP-mannose mannosyl hydrolase, encoded by gmm [b2051].
- GDP-D-mannose + H2O → 2 H+ + GMP + D-Mannose 1-phosphate in the cytosol. GDP-mannose phyrophosphatase (EC 3.6.1.-, 3.6.1.21), encoded by nudK [b2467].
- GDP + H+ + D-Mannose 1-phosphate → Phosphate + GDP-D-mannose in the cytosol. Mannose-1-phosphate guanylyltransferase (GDP) (EC 2.7.7.22), encoded by cpsB [b2049].
- GDP-D-mannose → H2O + GDP-4-dehydro-6-deoxy-D-mannose in the cytosol. GDP-D-mannose dehydratase (EC 4.2.1.47), encoded by gmd [b2053].